filtered-Reactions.tbl (DriesClose/Validation-PaRMMoSaHN): uracil degradation I (reductive)
Organism: an organism or community that the file does not name
3 reactions and 1 gene.

1. 5,6-Dihydrouracil:NADP+ oxidoreductase, EC 1.3.1.2
   NADP + Hydrouracil <-> H+ + NADPH + Uracil  (cytosol)
   Genes: BCPNCO_04075

2. 5,6-Dihydrothymine:NADP+ oxidoreductase, EC 1.3.1.2
   NADP + Dihydrothymine <-> H+ + NADPH + Thymine  (cytosol)
   Genes: BCPNCO_04075

3. 5,6-dihydro-5-fluorouracil:NADP+ 5-oxidoreductase, EC 1.3.1.2
   H+ + NADPH + 5-FU <-> NADP + 5-Fluorodihydrouracil  (cytosol)
   Genes: BCPNCO_04075